# Nucleotide metabolism - Prochlorococcus sp. MIT 0604
KEGG pathway prc01232
Organism: Prochlorococcus sp. MIT 0604 (Prokaryotes > Bacteria > Cyanobacteriota > Prochlorococcus)
Projected from a reference pathway through KEGG orthologs, so not all of it need apply to this organism.
Class: Pathway map

[Guanine ribonucleotide biosynthesis, IMP => GDP,GTP (module M00050, complete in this genome)]
(1) IMP => Xanthosine 5'-phosphate. IMP + NAD+ + H2O <=> Xanthosine 5'-phosphate + NADH + H+ (R01130, EC 1.1.1.205). Catalysed by IMP dehydrogenase: EW14_1201.
(2) Xanthosine 5'-phosphate => GMP. ATP + Xanthosine 5'-phosphate + Ammonia <=> AMP + Diphosphate + GMP (R01230, EC 6.3.5.2). Catalysed by GMP synthase (glutamine-hydrolysing): EW14_0037. Alternatively: ATP + Xanthosine 5'-phosphate + L-Glutamine + H2O <=> AMP + Diphosphate + GMP + L-Glutamate (R01231, EC 6.3.5.2). Catalysed by GMP synthase (glutamine-hydrolysing): EW14_0037.
(3) GMP <=> GDP. ATP + GMP <=> ADP + GDP (R00332, EC 2.7.4.8). Catalysed by guanylate kinase: EW14_0510.
(4) GDP <=> GTP. ATP + GDP <=> ADP + GTP (R00330, EC 2.7.4.6). Catalysed by nucleoside-diphosphate kinase: EW14_0060.

[Pyrimidine ribonucleotide biosynthesis, UMP => UDP/UTP,CDP/CTP (module M00052, complete in this genome)]
(1) UMP <=> UDP. ATP + UMP <=> ADP + UDP (R00158, EC 2.7.4.22). Catalysed by uridylate kinase: EW14_0568.
(2) UDP <=> UTP. ATP + UDP <=> ADP + UTP (R00156, EC 2.7.4.6). Catalysed by nucleoside-diphosphate kinase: EW14_0060.
(3) UTP => CTP. ATP + UTP + Ammonia <=> ADP + Orthophosphate + CTP (R00571, EC 6.3.4.2). Catalysed by CTP synthase: EW14_2058. Alternatively: ATP + UTP + L-Glutamine + H2O <=> ADP + Orthophosphate + CTP + L-Glutamate (R00573, EC 6.3.4.2). Catalysed by CTP synthase: EW14_2058.
(4) CTP <=> CDP. ATP + CDP <=> ADP + CTP (R00570, EC 2.7.4.6). Catalysed by nucleoside-diphosphate kinase: EW14_0060.

[Adenine ribonucleotide biosynthesis, IMP => ADP,ATP (module M00049, complete in this genome)]
(1) IMP => N6-(1,2-Dicarboxyethyl)-AMP. GTP + IMP + L-Aspartate <=> GDP + Orthophosphate + N6-(1,2-Dicarboxyethyl)-AMP (R01135, EC 6.3.4.4). Catalysed by adenylosuccinate synthase: EW14_0551.
(2) N6-(1,2-Dicarboxyethyl)-AMP => AMP. N6-(1,2-Dicarboxyethyl)-AMP <=> Fumarate + AMP (R01083, EC 4.3.2.2). Catalysed by adenylosuccinate lyase: EW14_1805.
(3) AMP <=> ADP. ATP + AMP <=> 2 ADP (R00127, EC 2.7.4.3). Catalysed by adenylate kinase: EW14_1897.
(4) ADP <=> ATP. ATP + NDP <=> ADP + Nucleoside triphosphate (R00331, EC 2.7.4.6). Catalysed by nucleoside-diphosphate kinase: EW14_0060.

[Deoxyribonucleotide biosynthesis, ADP/GDP/CDP/UDP => dATP/dGTP/dCTP/dUTP (module M00053, partly present)]
(1) ADP => dADP. Reaction R02017. No gene is listed for this step.
(2) dADP <=> dATP. ATP + dADP <=> ADP + dATP (R01137, EC 2.7.4.6). Catalysed by nucleoside-diphosphate kinase: EW14_0060.
(3) New starting compound: GDP => dGDP. Reaction R02019. No gene is listed for this step.
(4) dGDP <=> dGTP. ATP + dGDP <=> ADP + dGTP (R01857, EC 2.7.4.6). Catalysed by nucleoside-diphosphate kinase: EW14_0060.
(5) New starting compound: CDP => dCDP. Reaction R02024. No gene is listed for this step.
(6) dCDP <=> dCTP. ATP + dCDP <=> ADP + dCTP (R02326, EC 2.7.4.6). Catalysed by nucleoside-diphosphate kinase: EW14_0060.
(7) New starting compound: UDP <=> dUDP. Reaction R02018. No gene is listed for this step.
(8) dUDP <=> dUTP. ATP + dUDP <=> ADP + dUTP (R02331, EC 2.7.4.6). Catalysed by nucleoside-diphosphate kinase: EW14_0060.

[Pyrimidine deoxyribonucleotide biosynthesis, UDP => dTTP (module M00938, partly present)]
(1) UDP <=> dUDP. Reaction R02018. No gene is listed for this step.
(2) dUDP <=> dUTP. Reaction R02331 (EW14_0060), as in step 8 of module M00053.
(3) dUTP => dUMP. Reaction R02100. No gene is listed for this step.
(4) dUMP => dTMP. 5,10-Methylenetetrahydrofolate + dUMP + NADPH + H+ <=> Tetrahydrofolate + dTMP + NADP+ (R06613, EC 2.1.1.148). Catalysed by thymidylate synthase (FAD): EW14_0288.
(5) dTMP => dTDP. ATP + dTMP <=> ADP + dTDP (R02094, EC 2.7.4.9). Catalysed by dTMP kinase: EW14_0172.
(6) dTDP <=> dTTP. ATP + dTDP <=> ADP + dTTP (R02093, EC 2.7.4.6). Catalysed by nucleoside-diphosphate kinase: EW14_0060.

[Adenine ribonucleotide degradation, AMP => Urate (module M00958, partly present)]
(1) AMP => IMP. Reaction R00181. No gene is listed for this step.
(2) IMP => Inosine. IMP + H2O <=> Inosine + Orthophosphate (R01126, EC 3.1.3.5). Catalysed by 5'/3'-nucleotidase: EW14_1570.
(3) From the substrate of step 1: AMP => Adenosine. AMP + H2O <=> Adenosine + Orthophosphate (R00183, EC 3.1.3.5). Catalysed by 5'/3'-nucleotidase: EW14_1570.
(4) Adenosine => Inosine. Adenosine + H2O <=> Inosine + Ammonia (R01560, EC 3.5.4.4). Catalysed by purine-nucleoside/S-methyl-5'-thioadenosine phosphorylase / adenosine deaminase: EW14_0574.
(5) Inosine <=> Hypoxanthine. Inosine + Orthophosphate <=> Hypoxanthine + alpha-D-Ribose 1-phosphate (R01863, EC 2.4.2.1). Catalysed by purine-nucleoside/S-methyl-5'-thioadenosine phosphorylase / adenosine deaminase: EW14_0574.
(6) Hypoxanthine => Xanthine. Reaction R01768 or R01769. No gene is listed for this step.
(7) Xanthine => Urate. Reaction R02103 or R02107. No gene is listed for this step.

[Guanine ribonucleotide degradation, GMP => Urate (module M00959, partly present)]
(1) GMP => Guanosine. GMP + H2O <=> Guanosine + Orthophosphate (R01227, EC 3.1.3.5). Catalysed by 5'/3'-nucleotidase: EW14_1570.
(2) Guanosine <=> Guanine. Guanosine + Orthophosphate <=> Guanine + alpha-D-Ribose 1-phosphate (R02147, EC 2.4.2.1). Catalysed by purine-nucleoside/S-methyl-5'-thioadenosine phosphorylase / adenosine deaminase: EW14_0574.
(3) Guanine => Xanthine. Reaction R01676. No gene is listed for this step.
(4) Xanthine => Urate. Reaction R02103 or R02107. No gene is listed for this step.

[Further reactions]
* Adenine <=> AMP. AMP + Diphosphate <=> Adenine + 5-Phospho-alpha-D-ribose 1-diphosphate (R00190, EC 2.4.2.7). Catalysed by adenine phosphoribosyltransferase: EW14_1268.
* dGMP => Deoxyguanosine. dGMP + H2O <=> Deoxyguanosine + Orthophosphate (R01968, EC 3.1.3.5). Catalysed by 5'/3'-nucleotidase: EW14_1570.
* dGMP <=> dGDP. ATP + dGMP <=> ADP + dGDP (R02090, EC 2.7.4.8). Catalysed by guanylate kinase: EW14_0510.
* Cytosine => Uracil. Cytosine + H2O <=> Uracil + Ammonia (R00974, EC 3.5.4.1). Catalysed by cytosine/creatinine deaminase: EW14_1606.
* Uracil => UMP. UMP + Diphosphate <=> Uracil + 5-Phospho-alpha-D-ribose 1-diphosphate (R00966, EC 2.4.2.9). Catalysed by uracil phosphoribosyltransferase: EW14_0866; pyrimidine operon attenuation protein / uracil phosphoribosyltransferase: EW14_1773.
* UMP => Uridine. UMP + H2O <=> Uridine + Orthophosphate (R00963, EC 3.1.3.5). Catalysed by 5'/3'-nucleotidase: EW14_1570.
* Uridine => UMP. ATP + Uridine <=> ADP + UMP (R00964, EC 2.7.1.48). Catalysed by uridine kinase: EW14_1103.
* Uridine => UMP. GTP + Uridine <=> GDP + UMP (R00968, EC 2.7.1.48). Catalysed by uridine kinase: EW14_1103.
* CMP => Cytidine. CMP + H2O <=> Cytidine + Orthophosphate (R00511, EC 3.1.3.5). Catalysed by 5'/3'-nucleotidase: EW14_1570.
* Cytidine => CMP. ATP + Cytidine <=> ADP + CMP (R00513, EC 2.7.1.48). Catalysed by uridine kinase: EW14_1103.
* CMP <=> CDP. ATP + CMP <=> ADP + CDP (R00512, EC 2.7.4.25). Catalysed by pantoate ligase / CMP/dCMP kinase: EW14_1947.
* Cytidine => CMP. GTP + Cytidine <=> GDP + CMP (R00517, EC 2.7.1.48). Catalysed by uridine kinase: EW14_1103.
* dUMP => dUDP. ATP + dUMP <=> ADP + dUDP (R02098, EC 2.7.4.9). Catalysed by dTMP kinase: EW14_0172.
* dUMP => Deoxyuridine. dUMP + H2O <=> Deoxyuridine + Orthophosphate (R02102, EC 3.1.3.5). Catalysed by 5'/3'-nucleotidase: EW14_1570.
* dCMP => Deoxycytidine. dCMP + H2O <=> Deoxycytidine + Orthophosphate (R01664, EC 3.1.3.5). Catalysed by 5'/3'-nucleotidase: EW14_1570.
* dCMP <=> dCDP. ATP + dCMP <=> ADP + dCDP (R01665, EC 2.7.4.25). Catalysed by pantoate ligase / CMP/dCMP kinase: EW14_1947.
* dCTP => dUTP. dCTP + H2O <=> dUTP + Ammonia (R02325, EC 3.5.4.13). Catalysed by dCTP deaminase: EW14_0289.
* dTMP => Thymidine. dTMP + H2O <=> Thymidine + Orthophosphate (R01569, EC 3.1.3.5). Catalysed by 5'/3'-nucleotidase: EW14_1570.
* dTTP => dTMP. dTTP + H2O <=> dTMP + Diphosphate (R11323, EC 3.6.1.-). Catalysed by nucleoside triphosphate pyrophosphatase: EW14_1392.
* Adenosine <=> Adenine. Adenosine + Orthophosphate <=> Adenine + alpha-D-Ribose 1-phosphate (R01561, EC 2.4.2.1). Catalysed by purine-nucleoside/S-methyl-5'-thioadenosine phosphorylase / adenosine deaminase: EW14_0574.
* Xanthosine 5'-phosphate => Xanthosine. Xanthosine 5'-phosphate + H2O <=> Xanthosine + Orthophosphate (R02719, EC 3.1.3.5). Catalysed by 5'/3'-nucleotidase: EW14_1570.
* ATP => dATP. dATP + Thioredoxin disulfide + H2O <=> ATP + Thioredoxin (R02014, EC 1.17.4.2). Catalysed by ribonucleotide reductase, class II: EW14_0735.
* GTP => dGTP. dGTP + Thioredoxin disulfide + H2O <=> GTP + Thioredoxin (R02020, EC 1.17.4.2). Catalysed by ribonucleotide reductase, class II: EW14_0735.
* UTP => UMP. UTP + H2O <=> UMP + Diphosphate (R00662, EC 3.6.1.-). Catalysed by nucleoside triphosphate pyrophosphatase: EW14_1392.
* UTP => dUTP. dUTP + Thioredoxin disulfide + H2O <=> UTP + Thioredoxin (R02023, EC 1.17.4.2). Catalysed by ribonucleotide reductase, class II: EW14_0735.
* CTP => CMP. CTP + H2O <=> CMP + Diphosphate (R00515, EC 3.6.1.-). Catalysed by nucleoside triphosphate pyrophosphatase: EW14_1392.
* CTP => dCTP. dCTP + Thioredoxin disulfide + H2O <=> CTP + Thioredoxin (R02022, EC 1.17.4.2). Catalysed by ribonucleotide reductase, class II: EW14_0735.
* XTP => Xanthosine 5'-phosphate. XTP + H2O <=> Xanthosine 5'-phosphate + Diphosphate (R02720, EC 3.6.1.66). Catalysed by XTP/dITP diphosphohydrolase: EW14_0323.
* dIDP <=> dITP. ATP + dIDP <=> ADP + dITP (R03530, EC 2.7.4.6). Catalysed by nucleoside-diphosphate kinase: EW14_0060.
* dITP => 2'-Deoxyinosine 5'-phosphate. dITP + H2O <=> 2'-Deoxyinosine 5'-phosphate + Diphosphate (R03531, EC 3.6.1.66). Catalysed by XTP/dITP diphosphohydrolase: EW14_0323.
* 2'-Deoxyinosine 5'-phosphate => Deoxyinosine. 2'-Deoxyinosine 5'-phosphate + H2O <=> Deoxyinosine + Orthophosphate (R12958, EC 3.1.3.5). Catalysed by 5'/3'-nucleotidase: EW14_1570.
* IDP <=> ITP. ATP + IDP <=> ADP + ITP (R00722, EC 2.7.4.6). Catalysed by nucleoside-diphosphate kinase: EW14_0060.
* dAMP <=> dADP. ATP + dAMP <=> ADP + dADP (R01547, EC 2.7.4.3). Catalysed by adenylate kinase: EW14_1897.
* dAMP => Deoxyadenosine. dAMP + H2O <=> Deoxyadenosine + Orthophosphate (R02088, EC 3.1.3.5). Catalysed by 5'/3'-nucleotidase: EW14_1570.

[Modules complete in this genome]
* Adenine ribonucleotide biosynthesis, IMP => ADP,ATP (M00049)
* Guanine ribonucleotide biosynthesis, IMP => GDP,GTP (M00050)
* Pyrimidine ribonucleotide biosynthesis, UMP => UDP/UTP,CDP/CTP (M00052)
